Metabolic pathways - Acropora millepora (part 5 of 10)
KEGG pathway amil01100
Organism: Acropora millepora (Eukaryotes > Animals > other Eumetazoa > Cnidarians)
Genes are placed on KEGG's reference pathway by orthology. The organism may not use every step.

[Malonate semialdehyde pathway, propanoyl-CoA => acetyl-CoA (module M00013, partly present)]
Step 5: 3-Oxopropanoate <=> Acetyl-CoA. 3-Oxopropanoate + CoA + NAD+ <=> Acetyl-CoA + CO2 + NADH + H+ (R00705, EC 1.2.1.18, 1.2.1.27). Catalysed by malonate-semialdehyde dehydrogenase (acetylating) / methylmalonate-semialdehyde dehydrogenase: 114975327. Alternatively: 3-Oxopropanoate + CoA + NADP+ <=> Acetyl-CoA + CO2 + NADPH + H+ (R00706, EC 1.2.1.18). Catalysed by malonate-semialdehyde dehydrogenase (acetylating) / methylmalonate-semialdehyde dehydrogenase: 114975327.

[Purine degradation, xanthine => urea (module M00546, partly present)]
Step 1: Xanthine <=> Urate. Reaction R02103 (114963640, 114975650, 114975704), as in step 7 of module M00958. Alternatively: Reaction R02107 (114963640, 114975650, 114975704), as in step 7 of module M00958.
Step 2: Urate <=> 5-Hydroxyisourate. Urate + Oxygen + H2O <=> 5-Hydroxyisourate + Hydrogen peroxide (R02106, EC 1.7.3.3). Catalysed by urate oxidase: 114976626.
Step 3: 5-Hydroxyisourate <=> 5-Hydroxy-2-oxo-4-ureido-2,5-dihydro-1H-imidazole-5-carboxylate. Reaction R06601. No gene is listed for this step.
Step 4: 5-Hydroxy-2-oxo-4-ureido-2,5-dihydro-1H-imidazole-5-carboxylate <=> (S)-Allantoin. 5-Hydroxy-2-oxo-4-ureido-2,5-dihydro-1H-imidazole-5-carboxylate <=> (S)-Allantoin + CO2 (R06604, EC 4.1.1.97). Catalysed by 2-oxo-4-hydroxy-4-carboxy-5-ureidoimidazoline decarboxylase: 122959594.
Step 5: (S)-Allantoin <=> Allantoate. (S)-Allantoin + H2O <=> Allantoate (R02425, EC 3.5.2.5). Catalysed by allantoinase: 114970925.
Step 6: Allantoate <=> Urea. Allantoate + H2O <=> (S)-Ureidoglycolate + Urea (R02422, EC 3.5.3.4). Catalysed by allantoicase: 114970181.

[N-glycan biosynthesis, complex type (module M00075, partly present)]
Step 1: (GlcNAc)3 (Man)5 (Asn)1 <=> (GlcNAc)3 (Man)3 (Asn)1. G00013 + 2 H2O <=> G00014 + 2 alpha-D-Mannose (R05984, EC 3.2.1.114). Catalysed by alpha-mannosidase II: 114961754.
Step 2: (GlcNAc)3 (Man)3 (Asn)1 <=> (GlcNAc)4 (Man)3 (Asn)1. UDP-N-acetyl-D-glucosamine + G00014 <=> UDP + G00015 (R05985, EC 2.4.1.143). Catalysed by alpha-1,6-mannosyl-glycoprotein beta-1,2-N-acetylglucosaminyltransferase: 114956745, 114958098.
Step 3: (GlcNAc)4 (Man)3 (Asn)1 <=> (GlcNAc)5 (Man)3 (Asn)1. Reaction R05986. No gene is listed for this step.
Step 4: From the product of step 2: (GlcNAc)4 (Man)3 (Asn)1 <=> (GlcNAc)5 (Man)3 (Asn)1. UDP-N-acetyl-D-glucosamine + G00015 <=> UDP + G00020 (R05987, EC 2.4.1.145). Catalysed by alpha-1,3-mannosylglycoprotein beta-1,4-N-acetylglucosaminyltransferase A/B: 114970391.
Step 5: (GlcNAc)5 (Man)3 (Asn)1 <=> (GlcNAc)6 (Man)3 (Asn)1. UDP-N-acetyl-D-glucosamine + G00020 <=> UDP + G00021 (R05991, EC 2.4.1.155). Catalysed by alpha-1,3(6)-mannosylglycoprotein beta-1,6-N-acetyl-glucosaminyltransferase: 114954488, 114954490, 114957136, 114961709, 114961740, 122958264.
Step 6: (GlcNAc)6 (Man)3 (Asn)1 <=> (GlcNAc)7 (Man)3 (Asn)1. UDP-N-acetyl-D-glucosamine + G00021 <=> UDP + G00022 (R05992, EC 2.4.1.201). Catalysed by alpha-1,3-mannosylglycoprotein beta-1,4-N-acetylglucosaminyltransferase C: 114947664, 114949509, 114959622, 114969084, 114969085, 114969910, 114971341, 122947598, 122947995, 122960075, 122960483, 122961898, 122961899.
Step 7: From the product of step 2: (GlcNAc)4 (Man)3 (Asn)1 <=> Core fucose. GDP-L-fucose + G00015 <=> GDP + Core fucose (R05988, EC 2.4.1.68). Catalysed by glycoprotein 6-alpha-L-fucosyltransferase: 114957164.
Step 8: Core fucose <=> (Gal)2 (GlcNAc)4 (LFuc)1 (Man)3 (Asn)1. Reaction R05989. No gene is listed for this step.
Step 9: (Gal)2 (GlcNAc)4 (LFuc)1 (Man)3 (Asn)1 <=> DS 3. Reaction R05990. No gene is listed for this step.

[beta-Oxidation, peroxisome, tri/dihydroxycholestanoyl-CoA => choloyl/chenodeoxycholoyl-CoA (module M00862, partly present)]
Step 1: (25S)-3alpha,7alpha,12alpha-Trihydroxy-5beta-cholestan-26-oyl-CoA <=> (24E)-3alpha,7alpha,12alpha-Trihydroxy-5beta-cholest-24-enoyl-CoA. Reaction R08735. No gene is listed for this step.
Step 2: (24E)-3alpha,7alpha,12alpha-Trihydroxy-5beta-cholest-24-enoyl-CoA <=> (24R,25R)-3alpha,7alpha,12alpha,24-Tetrahydroxy-5beta-cholestanoyl-CoA. (24R,25R)-3alpha,7alpha,12alpha,24-Tetrahydroxy-5beta-cholestanoyl-CoA <=> (24E)-3alpha,7alpha,12alpha-Trihydroxy-5beta-cholest-24-enoyl-CoA + H2O (R04813, EC 4.2.1.107). Catalysed by (3R)-3-hydroxyacyl-CoA dehydrogenase / 3a,7a,12a-trihydroxy-5b-cholest-24-enoyl-CoA hydratase / enoyl-CoA hydratase 2: 114958545.
Step 3: (24R,25R)-3alpha,7alpha,12alpha,24-Tetrahydroxy-5beta-cholestanoyl-CoA <=> 3alpha,7alpha,12alpha-Trihydroxy-5beta-24-oxocholestanoyl-CoA. (24R,25R)-3alpha,7alpha,12alpha,24-Tetrahydroxy-5beta-cholestanoyl-CoA + NAD+ <=> 3alpha,7alpha,12alpha-Trihydroxy-5beta-24-oxocholestanoyl-CoA + NADH + H+ (R04812, EC 1.1.1.-). Catalysed by (3R)-3-hydroxyacyl-CoA dehydrogenase / 3a,7a,12a-trihydroxy-5b-cholest-24-enoyl-CoA hydratase / enoyl-CoA hydratase 2: 114958545.
Step 4: 3alpha,7alpha,12alpha-Trihydroxy-5beta-24-oxocholestanoyl-CoA <=> Choloyl-CoA. Propanoyl-CoA + Choloyl-CoA <=> CoA + 3alpha,7alpha,12alpha-Trihydroxy-5beta-24-oxocholestanoyl-CoA (R03719, EC 2.3.1.176). Catalysed by sterol carrier protein 2: 114970597.
Step 5: New starting compound: (25S)-3alpha,7alpha-Dihydroxy-5beta-cholestanoyl-CoA <=> (24E)-3alpha,7alpha-Dihydroxy-5beta-cholest-24-enoyl-CoA. Reaction R08740. No gene is listed for this step.
Step 6: (24E)-3alpha,7alpha-Dihydroxy-5beta-cholest-24-enoyl-CoA <=> (24R,25R)-3alpha,7alpha,24-Trihydroxy-5beta-cholestanoyl-CoA. (24E)-3alpha,7alpha-Dihydroxy-5beta-cholest-24-enoyl-CoA + H2O <=> (24R,25R)-3alpha,7alpha,24-Trihydroxy-5beta-cholestanoyl-CoA (R04809, EC 4.2.1.107). Catalysed by (3R)-3-hydroxyacyl-CoA dehydrogenase / 3a,7a,12a-trihydroxy-5b-cholest-24-enoyl-CoA hydratase / enoyl-CoA hydratase 2: 114958545.
Step 7: (24R,25R)-3alpha,7alpha,24-Trihydroxy-5beta-cholestanoyl-CoA <=> 3alpha,7alpha-Dihydroxy-5beta-24-oxocholestanoyl-CoA. (24R,25R)-3alpha,7alpha,24-Trihydroxy-5beta-cholestanoyl-CoA + NAD+ <=> 3alpha,7alpha-Dihydroxy-5beta-24-oxocholestanoyl-CoA + NADH + H+ (R04810, EC 1.1.1.-). Catalysed by (3R)-3-hydroxyacyl-CoA dehydrogenase / 3a,7a,12a-trihydroxy-5b-cholest-24-enoyl-CoA hydratase / enoyl-CoA hydratase 2: 114958545.
Step 8: 3alpha,7alpha-Dihydroxy-5beta-24-oxocholestanoyl-CoA <=> Chenodeoxycholoyl-CoA. Propanoyl-CoA + Chenodeoxycholoyl-CoA <=> CoA + 3alpha,7alpha-Dihydroxy-5beta-24-oxocholestanoyl-CoA (R04811, EC 2.3.1.176). Catalysed by sterol carrier protein 2: 114970597.

[Heme biosynthesis, bacteria, glutamyl-tRNA => coproporphyrin III => heme (module M00926, partly present)]
Step 1: L-Glutamyl-tRNA(Glu) <=> (S)-4-Amino-5-oxopentanoate. Reaction R04109. No gene is listed for this step.
Step 2: (S)-4-Amino-5-oxopentanoate <=> 5-Aminolevulinate. Reaction R02272. No gene is listed for this step.
Step 3: 5-Aminolevulinate <=> Porphobilinogen. Reaction R00036 (114975753, 122962360), as in step 2 of module M00868.
Step 4: Porphobilinogen <=> Hydroxymethylbilane. Reaction R00084 (114953926), as in step 3 of module M00868.
Step 5: Hydroxymethylbilane <=> Uroporphyrinogen III. Reaction R03165 (114973439), as in step 4 of module M00868.
Step 6: Uroporphyrinogen III <=> Coproporphyrinogen III. Reaction R03197 (114961336), as in step 5 of module M00868.
Step 7: Coproporphyrinogen III <=> Coproporphyrin III. Coproporphyrinogen III + 3 Oxygen <=> Coproporphyrin III + 3 Hydrogen peroxide (R04178, EC 1.3.3.15). Catalysed by protoporphyrinogen/coproporphyrinogen III oxidase: 114954404.
Step 8: Coproporphyrin III <=> Fe-coproporphyrin III. Fe-coproporphyrin III + 2 H+ <=> Coproporphyrin III + Fe2+ (R11329, EC 4.99.1.9). Catalysed by protoporphyrin/coproporphyrin ferrochelatase: 114956227.
Step 9: Fe-coproporphyrin III <=> Heme. Reaction R11522. No gene is listed for this step.

[NAD biosynthesis, aspartate => quinolinate => NAD (module M00115, partly present)]
Step 1: L-Aspartate <=> Iminoaspartate. L-Aspartate + NAD+ <=> Iminoaspartate + NADH + H+ (R07410, EC 1.4.1.21). Catalysed by aspartate dehydrogenase: 114968985. Alternatively: L-Aspartate + NADP+ <=> Iminoaspartate + NADPH + H+ (R07407, EC 1.4.1.21). Catalysed by aspartate dehydrogenase: 114968985.
Step 2: Iminoaspartate <=> Quinolinate. Reaction R04292. No gene is listed for this step.
Step 3: Quinolinate <=> Nicotinate D-ribonucleotide. Reaction R03348 (114971959), as in step 7 of module M00912.
Step 4: Nicotinate D-ribonucleotide <=> Deamino-NAD+. Reaction R03005 (114962632), as in step 8 of module M00912.
Step 5: Deamino-NAD+ <=> NAD+. Reaction R00257 (114968139), as in step 9 of module M00912.

[Coenzyme A biosynthesis, pantothenate => CoA (module M00120, partly present)]
Step 1: Pantothenate <=> D-4'-Phosphopantothenate. ATP + Pantothenate <=> ADP + D-4'-Phosphopantothenate (R03018, EC 2.7.1.33). Catalysed by type II pantothenate kinase: 114962797.
Step 2: D-4'-Phosphopantothenate <=> (R)-4'-Phosphopantothenoyl-L-cysteine. ATP + D-4'-Phosphopantothenate + L-Cysteine <=> AMP + Diphosphate + (R)-4'-Phosphopantothenoyl-L-cysteine (R04230, EC 6.3.2.51). Catalysed by phosphopantothenate---cysteine ligase (ATP): 114964741.
Step 3: (R)-4'-Phosphopantothenoyl-L-cysteine <=> Pantetheine 4'-phosphate. (R)-4'-Phosphopantothenoyl-L-cysteine <=> Pantetheine 4'-phosphate + CO2 (R03269, EC 4.1.1.36). Catalysed by phosphopantothenoylcysteine decarboxylase: 114950587, 114961826.
Step 4: Pantetheine 4'-phosphate <=> Dephospho-CoA. ATP + Pantetheine 4'-phosphate <=> Diphosphate + Dephospho-CoA (R03035, EC 2.7.7.3). Catalysed by phosphopantetheine adenylyltransferase / dephospho-CoA kinase: 114968141.
Step 5: Dephospho-CoA <=> CoA. ATP + Dephospho-CoA <=> ADP + CoA (R00130, EC 2.7.1.24). Catalysed by phosphopantetheine adenylyltransferase / dephospho-CoA kinase: 114968141.

[O-glycan biosynthesis, mucin type core (module M00056, partly present)]
Step 1: [Protein]-L-serine + UDP-N-acetyl-D-galactosamine <=> Tn antigen. UDP-N-acetyl-D-galactosamine + [Protein]-L-serine <=> UDP + Tn antigen (R05907, EC 2.4.1.41). Catalysed by polypeptide N-acetylgalactosaminyltransferase: 114948641, 114948644, 114954309, 114957250, 114960643, 114962864, 114963383, 114963415, 114970935.
Step 2: Tn antigen <=> Thomsen-Friedenreich antigen. UDP-D-galactose + Tn antigen <=> UDP + Thomsen-Friedenreich antigen (R05908, EC 2.4.1.122). Catalysed by glycoprotein-N-acetylgalactosamine 3-beta-galactosyltransferase: 114954137.
Step 3: Thomsen-Friedenreich antigen <=> (Gal)1 (GalNAc)1 (GlcNAc)1 (Ser/Thr)1. UDP-N-acetyl-D-glucosamine + Thomsen-Friedenreich antigen <=> UDP + G00025 (R05912, EC 2.4.1.102). Catalysed by N-acetylglucosaminyltransferase 3, mucin type: 114954097; beta-1,6-N-acetylglucosaminyltransferase 4: 114954098.
Step 4: From the product of step 1: Tn antigen <=> (GalNAc)1 (GlcNAc)1 (Ser/Thr)1. Reaction R05909. No gene is listed for this step.
Step 5: (GalNAc)1 (GlcNAc)1 (Ser/Thr)1 <=> (GalNAc)1 (GlcNAc)2 (Ser/Thr)1. UDP-N-acetyl-D-glucosamine + G00028 <=> UDP + G00029 (R05915, EC 2.4.1.148). Catalysed by N-acetylglucosaminyltransferase 3, mucin type: 114954097.
Step 6: From the product of step 1: Tn antigen <=> (GalNAc)1 (GlcNAc)1 (Ser/Thr)1. Reaction R05910. No gene is listed for this step.

[Lipoic acid biosynthesis, plants and bacteria, octanoyl-ACP => dihydrolipoyl-E2/H (module M00881, partly present)]
Step 1: Octanoyl-[acp] <=> [Lipoyl-carrier protein E2]-N6-octanoyl-L-lysine. Octanoyl-[acp] + Lipoyl-carrier protein E2 <=> [Lipoyl-carrier protein E2]-N6-octanoyl-L-lysine + Acyl-carrier protein (R12427, EC 2.3.1.181). Catalysed by lipoyltransferase 1: 114974576.
Step 2: [Lipoyl-carrier protein E2]-N6-octanoyl-L-lysine <=> Enzyme N6-(dihydrolipoyl)lysine. [Lipoyl-carrier protein E2]-N6-octanoyl-L-lysine + [Fe-S] cluster scaffold protein carrying a [4Fe-4S]2+ cluster + 2 S-Adenosyl-L-methionine + 2 Reduced [2Fe-2S] ferredoxin + 8 H+ <=> Enzyme N6-(dihydrolipoyl)lysine + [Fe-S] cluster scaffold protein + 2 Hydrogen sulfide + 4 Fe2+ + 2 L-Methionine + 2 5'-Deoxyadenosine + 2 Oxidized [2Fe-2S] ferredoxin (R12423, EC 2.8.1.8). Catalysed by lipoyl synthase: 114970080.
Step 3: From the substrate of step 1: Octanoyl-[acp] <=> [Glycine cleavage system H]-N6-octanoyl-L-lysine. Reaction R12428 (114954425), as in step 1 of module M00883.
Step 4: [Glycine cleavage system H]-N6-octanoyl-L-lysine <=> Dihydrolipoylprotein. Reaction R12424 (114970080), as in step 2 of module M00883.

[Betaine degradation, bacteria, betaine => pyruvate (module M00975, partly present)]
Step 1: Betaine <=> N,N-Dimethylglycine. Reaction R13016. No gene is listed for this step.
Step 2: N,N-Dimethylglycine <=> Sarcosine. Reaction R01565 (114953801), as in step 2 of module M00974.
Step 3: Sarcosine <=> Glycine. Sarcosine + H2O + Oxygen <=> Glycine + Formaldehyde + Hydrogen peroxide (R00610, EC 1.5.3.1). Catalysed by sarcosine oxidase / L-pipecolate oxidase: 114955969, 114958891.
Step 4: Glycine <=> L-Serine. Reaction R00945 (114957295, 114958218), as in step 1 of module M00141.
Step 5: L-Serine <=> Pyruvate. L-Serine <=> Pyruvate + Ammonia (R00220, EC 4.3.1.17, 4.3.1.19). Catalysed by threonine dehydratase: 114971697; L-serine/L-threonine ammonia-lyase: 114960449.

[Methionine degradation (module M00035, partly present)]
Step 1: L-Methionine <=> S-Adenosyl-L-methionine. Reaction R00177 (114960456, 114961330, 114972453), as in step 1 of module M00034.
Step 2: S-Adenosyl-L-methionine <=> S-Adenosyl-L-homocysteine. S-Adenosyl-L-methionine + DNA cytosine <=> S-Adenosyl-L-homocysteine + 5-Methylcytosine in DNA (R04858, EC 2.1.1.37). Catalysed by DNA (cytosine-5)-methyltransferase 1: 114962905.
Step 3: S-Adenosyl-L-homocysteine <=> L-Homocysteine. S-Adenosyl-L-homocysteine + H2O <=> Adenosine + L-Homocysteine (R00192, EC 3.13.2.1). Catalysed by adenosylhomocysteinase: 114952666, 114957064.
Step 4: L-Serine + L-Homocysteine <=> L-Cystathionine. Reaction R01290. No gene is listed for this step.

[Isoleucine biosynthesis, threonine => 2-oxobutanoate => isoleucine (module M00570, partly present)]
Step 1: L-Threonine <=> 2-Oxobutanoate. L-Threonine <=> 2-Oxobutanoate + Ammonia (R00996, EC 4.3.1.19). Catalysed by threonine dehydratase: 114971697; L-serine/L-threonine ammonia-lyase: 114960449.
Step 2: 2-Oxobutanoate <=> (S)-2-Aceto-2-hydroxybutanoate. Reaction R08648. No gene is listed for this step.
Step 3: (S)-2-Aceto-2-hydroxybutanoate => (R)-3-Hydroxy-3-methyl-2-oxopentanoate. Reaction R05069. No gene is listed for this step.
Step 4: (R)-3-Hydroxy-3-methyl-2-oxopentanoate => (R)-2,3-Dihydroxy-3-methylpentanoate. Reaction R05068. No gene is listed for this step.
Step 5: (R)-2,3-Dihydroxy-3-methylpentanoate <=> (S)-3-Methyl-2-oxopentanoic acid. (R)-2,3-Dihydroxy-3-methylpentanoate <=> (S)-3-Methyl-2-oxopentanoic acid + H2O (R05070, EC 4.2.1.9). Catalysed by dihydroxy-acid dehydratase: 114977177.
Step 6: (S)-3-Methyl-2-oxopentanoic acid <=> L-Isoleucine. L-Isoleucine + 2-Oxoglutarate <=> (S)-3-Methyl-2-oxopentanoic acid + L-Glutamate (R02199, EC 2.6.1.42). Catalysed by branched-chain amino acid aminotransferase: 114974567.

[Molybdenum cofactor biosynthesis, GTP => molybdenum cofactor (module M00880, partly present)]
Step 1: GTP <=> (8S)-3',8-Cyclo-7,8-dihydroguanosine 5'-triphosphate. Reaction R09394. No gene is listed for this step.
Step 2: (8S)-3',8-Cyclo-7,8-dihydroguanosine 5'-triphosphate <=> Precursor Z. Reaction R11372. No gene is listed for this step.
Step 3: Precursor Z <=> Molybdopterin. Precursor Z + 2 Thiocarboxy-[sulfur-carrier protein] <=> Molybdopterin + 2 Sulfur-carrier protein (R09395, EC 2.8.1.12). Catalysed by molybdopterin synthase catalytic subunit: 114961835.
Step 4: Molybdopterin <=> Adenylated molybdopterin. ATP + Molybdopterin <=> Diphosphate + Adenylated molybdopterin (R09726, EC 2.7.7.75). Catalysed by gephyrin: 114962820.
Step 5: Adenylated molybdopterin <=> Molybdoenzyme molybdenum cofactor. Adenylated molybdopterin + Molybdate <=> Molybdoenzyme molybdenum cofactor + AMP + H2O (R09735, EC 2.10.1.1). Catalysed by gephyrin: 114962820.

[GPI-anchor remodeling (module M00983, partly present)]
Step 1: C22970 <=> C22971. Reaction R13398. No gene is listed for this step.
Step 2: C22971 <=> C22963. C22971 + H2O <=> C22963 + Ethanolamine phosphate (R13399, EC 3.1.-.-). Catalysed by ethanolamine phosphate phosphodiesterase: 114952667.
Step 3: C22963 <=> C22964. C22963 + H2O <=> C22964 + Unsaturated fatty acid (R13394, EC 3.1.1.-). Catalysed by post-GPI attachment to proteins factor 3: 114952430.
Step 4: C22964 <=> C22965. C22964 + Stearoyl-CoA <=> C22965 + CoA (R13396, EC 2.3.1.-). Catalysed by post-GPI attachment to proteins factor 2: 114969693.

[GABA (gamma-Aminobutyrate) shunt (module M00027, partly present)]
Step 1: L-Glutamate <=> 4-Aminobutanoate. Reaction R00261. No gene is listed for this step.
Step 2: 4-Aminobutanoate <=> Succinate semialdehyde. 4-Aminobutanoate + 2-Oxoglutarate <=> Succinate semialdehyde + L-Glutamate (R01648, EC 2.6.1.19). Catalysed by 4-aminobutyrate aminotransferase / (S)-3-amino-2-methylpropionate transaminase: 114947523.
Step 3: Succinate semialdehyde <=> Succinate. Succinate semialdehyde + NAD+ + H2O <=> Succinate + NADH + H+ (R00713, EC 1.2.1.24). Catalysed by succinate-semialdehyde dehydrogenase: 114976497.

[Glutathione biosynthesis, glutamate => glutathione (module M00118, partly present)]
Step 1: L-Glutamate <=> gamma-L-Glutamyl-L-cysteine. ATP + L-Glutamate + L-Cysteine <=> ADP + Orthophosphate + gamma-L-Glutamyl-L-cysteine (R00894, EC 6.3.2.2). Catalysed by glutamate---cysteine ligase catalytic subunit: 114970842.
Step 2: gamma-L-Glutamyl-L-cysteine <=> Glutathione. ATP + gamma-L-Glutamyl-L-cysteine + Glycine <=> ADP + Orthophosphate + Glutathione (R00497, EC 6.3.2.3). Catalysed by glutathione synthase: 114965168, 114970808.

[Conjugated bile acid biosynthesis, cholate => taurocholate/glycocholate (module M00106, partly present)]
Step 1: Cholic acid <=> Choloyl-CoA. Reaction R02794. No gene is listed for this step.
Step 2: Choloyl-CoA <=> Taurocholate. Choloyl-CoA + Taurine <=> CoA + Taurocholate (R03720, EC 2.3.1.65). Catalysed by bile acid-CoA:amino acid N-acyltransferase: 114949194, 114952139, 114966874, 122961236.
Step 3: From the product of step 1: Choloyl-CoA <=> Glycocholate. Choloyl-CoA + Glycine <=> CoA + Glycocholate (R03718, EC 2.3.1.65). Catalysed by bile acid-CoA:amino acid N-acyltransferase: 114949194, 114952139, 114966874, 122961236.

[Phosphatidylethanolamine (PE) biosynthesis, PA => PS => PE (module M00093, partly present)]
Step 1: Phosphatidate <=> CDP-diacylglycerol. CTP + Phosphatidate <=> Diphosphate + CDP-diacylglycerol (R01799, EC 2.7.7.41). Catalysed by phosphatidate cytidylyltransferase: 114948611.
Step 2: CDP-diacylglycerol <=> Phosphatidylserine. Reaction R01800. No gene is listed for this step.
Step 3: Phosphatidylserine <=> Phosphatidylethanolamine. Phosphatidylserine <=> Phosphatidylethanolamine + CO2 (R02055, EC 4.1.1.65). Catalysed by phosphatidylserine decarboxylase: 114960215, 114962664, 114962665, 114962666, 114962667, 114962668, 114962669, 114962696, 114974027, 122953568, 122953575, 122953577, 122953584, 122953586, 122953589.

[Further reactions]
(25R)-3alpha,7alpha,12alpha-Trihydroxy-5beta-cholestan-26-oyl-CoA <=> (25S)-3alpha,7alpha,12alpha-Trihydroxy-5beta-cholestan-26-oyl-CoA (R08734, EC 5.1.99.4). Catalysed by alpha-methylacyl-CoA racemase: 114966602.
Choloyl-CoA <=> Cholic acid. Choloyl-CoA + H2O <=> Cholic acid + CoA (R07296, EC 3.1.2.27). Catalysed by bile acid-CoA:amino acid N-acyltransferase: 114949194, 114952139, 114966874, 122961236.
(25R)-3alpha,7alpha-Dihydroxy-5beta-cholestanoyl-CoA <=> (25S)-3alpha,7alpha-Dihydroxy-5beta-cholestanoyl-CoA (R08739, EC 5.1.99.4). Catalysed by alpha-methylacyl-CoA racemase: 114966602.
Chenodeoxycholoyl-CoA <=> Chenodeoxycholate. Chenodeoxycholate + CoA <=> Chenodeoxycholoyl-CoA + H2O (R03974, EC 3.1.2.27). Catalysed by bile acid-CoA:amino acid N-acyltransferase: 114949194, 114952139, 114966874, 122961236.
4alpha-Methylfecosterol <=> 24-Methylenelophenol (R07484, EC 5.3.3.5). Catalysed by cholestenol Delta-isomerase: 114956896.
5-Dehydroavenasterol <=> Isofucosterol (R07487, EC 1.3.1.21). Catalysed by 7-dehydrocholesterol reductase: 114960291.
5-Dehydroepisterol <=> 24-Methylenecholesterol (R07492, EC 1.3.1.21). Catalysed by 7-dehydrocholesterol reductase: 114960291.
(3S)-Citramalyl-CoA <=> Acetyl-CoA + Pyruvate (R00237, EC 4.1.3.25). Catalysed by (S)-citramalyl-CoA lyase: 114968983.
4,4-Dimethyl-5alpha-cholesta-8,14,24-trien-3beta-ol <=> 14-Demethyllanosterol. 14-Demethyllanosterol + NADP+ <=> 4,4-Dimethyl-5alpha-cholesta-8,14,24-trien-3beta-ol + NADPH + H+ (R05639, EC 1.3.1.70). Catalysed by Delta14-sterol reductase (lamin-B receptor): 114956738.
5alpha-Cholest-8-en-3beta-ol <=> Lathosterol. Lathosterol <=> 5alpha-Cholest-8-en-3beta-ol (R03353, EC 5.3.3.5). Catalysed by cholestenol Delta-isomerase: 114956896.
7-Dehydrocholesterol <=> Cholesterol. Cholesterol + NAD+ <=> 7-Dehydrocholesterol + NADH + H+ (R01451, EC 1.3.1.21). Catalysed by 7-dehydrocholesterol reductase: 114960291.
7-Dehydrocholesterol <=> Cholesterol. Cholesterol + NADP+ <=> 7-Dehydrocholesterol + NADPH + H+ (R01456, EC 1.3.1.21). Catalysed by 7-dehydrocholesterol reductase: 114960291.
OPC8-CoA <=> trans-2-Enoyl-OPC8-CoA. OPC8-CoA + FAD <=> trans-2-Enoyl-OPC8-CoA + FADH2 (R07888, EC 1.3.3.6). Catalysed by acyl-CoA oxidase: 114958555, 114965221, 114970849, 114972057.
OPC6-CoA <=> trans-2-Enoyl-OPC6-CoA. OPC6-CoA + FAD <=> trans-2-Enoyl-OPC6-CoA + FADH2 (R07892, EC 1.3.3.6). Catalysed by acyl-CoA oxidase: 114958555, 114965221, 114970849, 114972057.
OPC4-CoA <=> trans-2-Enoyl-OPC4-CoA. OPC4-CoA + FAD <=> trans-2-Enoyl-OPC4-CoA + FADH2 (R07896, EC 1.3.3.6). Catalysed by acyl-CoA oxidase: 114958555, 114965221, 114970849, 114972057.
4-Coumarate <=> p-Coumaroyl-CoA. ATP + 4-Coumarate + CoA <=> AMP + Diphosphate + p-Coumaroyl-CoA (R01616, EC 6.2.1.12). Catalysed by 4-coumarate--CoA ligase: 114966628, 114971314.
Pyruvate <=> Oxaloacetate. ATP + Pyruvate + HCO3- <=> ADP + Orthophosphate + Oxaloacetate (R00344, EC 6.4.1.1). Catalysed by pyruvate carboxylase: 114971032.
Citrate <=> Acetyl-CoA. ATP + Citrate + CoA <=> ADP + Orthophosphate + Acetyl-CoA + Oxaloacetate (R00352, EC 2.3.3.8). Catalysed by ATP citrate (pro-S)-lyase: 114957318.
(2S)-Ethylmalonyl-CoA <=> (2R)-Ethylmalonyl-CoA (R09979, EC 5.1.99.1). Catalysed by methylmalonyl-CoA/ethylmalonyl-CoA epimerase: 114961881.
2-Oxoglutarate <=> L-Glutamate. L-Glutamate + NADP+ + H2O <=> 2-Oxoglutarate + Ammonia + NADPH + H+ (R00248, EC 1.4.1.3). Catalysed by glutamate dehydrogenase (NAD(P)+): 114965341.
D-Erythrose 4-phosphate + Glycerone phosphate <=> Sedoheptulose 1,7-bisphosphate. Sedoheptulose 1,7-bisphosphate <=> Glycerone phosphate + D-Erythrose 4-phosphate (R01829, EC 4.1.2.13). Catalysed by fructose-bisphosphate aldolase, class I: 114958358.
Isopentenyl phosphate <=> Isopentenyl diphosphate. ATP + Isopentenyl phosphate <=> ADP + Isopentenyl diphosphate (R10093, EC 2.7.4.26). Catalysed by isopentenyl phosphate kinase: 114966446.
(R)-2,3-Dihydroxy-3-methylbutanoate <=> 3-Methyl-2-oxobutanoic acid. (R)-2,3-Dihydroxy-3-methylbutanoate <=> 3-Methyl-2-oxobutanoic acid + H2O (R04441, EC 4.2.1.9). Catalysed by dihydroxy-acid dehydratase: 114977177.
3-Methyl-2-oxobutanoic acid <=> L-Valine. L-Valine + 2-Oxoglutarate <=> 3-Methyl-2-oxobutanoic acid + L-Glutamate (R01214, EC 2.6.1.42). Catalysed by branched-chain amino acid aminotransferase: 114974567.
L-Histidinol phosphate <=> L-Histidinol. L-Histidinol phosphate + H2O <=> L-Histidinol + Orthophosphate (R03013, EC 3.1.3.15). Catalysed by histidinol-phosphatase (PHP family): 114968860.
D-Glycerate <=> 2-Phospho-D-glycerate. D-Glycerate + ATP <=> 2-Phospho-D-glycerate + ADP (R08572, EC 2.7.1.165). Catalysed by glycerate 2-kinase: 114960874.
N6-(L-1,3-Dicarboxypropyl)-L-lysine <=> L-Lysine. N6-(L-1,3-Dicarboxypropyl)-L-lysine + NAD+ + H2O <=> L-Lysine + 2-Oxoglutarate + NADH + H+ (R00715, EC 1.5.1.7). Catalysed by saccharopine dehydrogenase (NAD+, L-lysine forming): 114957762.
L-Glutamate <=> L-Glutamyl-tRNA(Glu). tRNA(Glu) + L-Glutamate + ATP <=> L-Glutamyl-tRNA(Glu) + Diphosphate + AMP (R05578, EC 6.1.1.17). Catalysed by bifunctional glutamyl/prolyl-tRNA synthetase: 114961691.
Malonyl-[acp] methyl ester <=> 3-Ketoglutaryl-[acp] methyl ester. Malonyl-[acp] methyl ester + Malonyl-[acyl-carrier protein] <=> 3-Ketoglutaryl-[acp] methyl ester + CO2 + Acyl-carrier protein (R10115, EC 2.3.1.179). Catalysed by 3-oxoacyl-[acyl-carrier-protein] synthase II: 114971801.
Glutaryl-[acp] methyl ester <=> 3-Ketopimeloyl-[acp] methyl ester. Glutaryl-[acp] methyl ester + Malonyl-[acyl-carrier protein] <=> 3-Ketopimeloyl-[acp] methyl ester + CO2 + Acyl-carrier protein (R10119, EC 2.3.1.179). Catalysed by 3-oxoacyl-[acyl-carrier-protein] synthase II: 114971801.
Uridine <=> alpha-D-Ribose 1-phosphate. Uridine + Orthophosphate <=> Uracil + alpha-D-Ribose 1-phosphate (R01876, EC 2.4.2.3). Catalysed by uridine phosphorylase: 114955243.
Riboflavin <=> FMN. ATP + Riboflavin <=> ADP + FMN (R00549, EC 2.7.1.26). Catalysed by riboflavin kinase: 114964461.
FMN <=> FAD. ATP + FMN <=> Diphosphate + FAD (R00161, EC 2.7.7.2). Catalysed by FAD synthetase: 114954840.
5-Methoxy-2-methyl-3-(all-trans-polyprenyl)benzene-1,4-diol <=> 3-Demethylubiquinol. 5-Methoxy-2-methyl-3-(all-trans-polyprenyl)benzene-1,4-diol + Reduced acceptor + Oxygen <=> 3-Demethylubiquinol + Acceptor + H2O (R12067, EC 1.14.99.60). Catalysed by 3-demethoxyubiquinol 3-hydroxylase: 114947374.
L-Cystathionine <=> L-Homocysteine. L-Cystathionine + H2O <=> L-Homocysteine + Ammonia + Pyruvate (R01286, EC 4.4.1.13). Catalysed by kynurenine---oxoglutarate transaminase / cysteine-S-conjugate beta-lyase / glutamine---phenylpyruvate transaminase: 114950115, 122950218.
L-Homocysteine <=> L-Methionine. 5-Methyltetrahydrofolate + L-Homocysteine <=> Tetrahydrofolate + L-Methionine (R00946, EC 2.1.1.13). Catalysed by 5-methyltetrahydrofolate--homocysteine methyltransferase: 114975660.
Cob(II)yrinate a,c diamide <=> Adenosyl cobyrinate a,c diamide. 2 ATP + 2 Cob(II)yrinate a,c diamide + [Reduced NADPH---hemoprotein reductase] <=> 2 Triphosphate + 2 Adenosyl cobyrinate a,c diamide + [Oxidized NADPH---hemoprotein reductase] (R12184, EC 2.5.1.17). Catalysed by cob(I)alamin adenosyltransferase: 114968989.
5-Carboxy-2-pentenoyl-CoA <=> (3S)-3-Hydroxyadipyl-CoA. 5-Carboxy-2-pentenoyl-CoA + H2O <=> (3S)-3-Hydroxyadipyl-CoA (R06942, EC 4.2.1.17). Catalysed by enoyl-CoA hydratase: 114964711, 122947009, 122947491, 122964693; enoyl-CoA hydratase / long-chain 3-hydroxyacyl-CoA dehydrogenase: 114957985.
(3S)-3-Hydroxyadipyl-CoA <=> 3-Oxoadipyl-CoA. (3S)-3-Hydroxyadipyl-CoA + NAD+ <=> 3-Oxoadipyl-CoA + NADH + H+ (R06941, EC 1.1.1.35). Catalysed by 3-hydroxyacyl-CoA dehydrogenase: 114963753.
D-Fructose 6-phosphate <=> D-Mannose 6-phosphate. D-Mannose 6-phosphate <=> D-Fructose 6-phosphate (R00772, EC 5.3.1.8). Catalysed by mannose-6-phosphate isomerase: 114956687.
L-Galactose <=> L-Galactono-1,4-lactone. L-Galactose + NAD+ <=> L-Galactono-1,4-lactone + NADH + H+ (R07675, EC 1.1.1.122). Catalysed by D-threo-aldose 1-dehydrogenase: 114969184.
Oxaloacetate <=> L-Aspartate. L-Aspartate + 2-Oxoglutarate <=> Oxaloacetate + L-Glutamate (R00355, EC 2.6.1.1). Catalysed by aspartate aminotransferase, cytoplasmic: 114967977; aspartate aminotransferase, mitochondrial: 114977218.
Pyruvate <=> L-Alanine. L-Alanine + 2-Oxoglutarate <=> Pyruvate + L-Glutamate (R00258, EC 2.6.1.2). Catalysed by alanine transaminase: 114957726, 114957728, 114957729.
L-Glutamate <=> N-Acetyl-L-glutamate. Acetyl-CoA + L-Glutamate <=> CoA + N-Acetyl-L-glutamate (R00259, EC 2.3.1.1). Catalysed by N-acetylglutamate synthase: 114967319.
7,8-Dihydroneopterin 3'-triphosphate <=> 6-Carboxy-5,6,7,8-tetrahydropterin. 7,8-Dihydroneopterin 3'-triphosphate + H2O <=> 6-Carboxy-5,6,7,8-tetrahydropterin + Acetaldehyde + Triphosphate (R09959, EC 4.1.2.50). Catalysed by 6-pyruvoyltetrahydropterin/6-carboxytetrahydropterin synthase: 114972416, 114977768.
Acetate <=> Acetyl-CoA. ATP + Acetate + CoA <=> AMP + Diphosphate + Acetyl-CoA (R00235, EC 6.2.1.1). Catalysed by acetyl-CoA synthetase: 114953294, 114962367.
2-Oxo-3-hydroxy-4-phosphobutanoate <=> O-Phospho-4-hydroxy-L-threonine. O-Phospho-4-hydroxy-L-threonine + 2-Oxoglutarate <=> 2-Oxo-3-hydroxy-4-phosphobutanoate + L-Glutamate (R05085, EC 2.6.1.52). Catalysed by phosphoserine aminotransferase: 114967881.
Pyridoxine phosphate <=> Pyridoxal phosphate. Pyridoxine phosphate + Oxygen <=> Hydrogen peroxide + Pyridoxal phosphate (R00278, EC 1.4.3.5). Catalysed by pyridoxamine 5'-phosphate oxidase: 114951460, 114951466.
Phosphoenolpyruvate <=> 3-Phosphonopyruvate (R00661, EC 5.4.2.9). Catalysed by phosphoenolpyruvate phosphomutase: 114960205.
3-Phosphonopyruvate <=> Phosphonoacetaldehyde. 3-Phosphonopyruvate <=> Phosphonoacetaldehyde + CO2 (R04053, EC 4.1.1.82). Catalysed by phosphonopyruvate decarboxylase: 114948801.
Thiamin monophosphate <=> Thiamine. Thiamin monophosphate + H2O <=> Thiamine + Orthophosphate (R02135, EC 3.1.3.1, 3.1.3.100, 3.1.3.2). Catalysed by alkaline phosphatase: 114961952, 114961954, 114969342, 114977612; low molecular weight phosphotyrosine protein phosphatase: 114971569; thiamine phosphate phosphatase / amino-HMP aminohydrolase: 114959288.
Thiamine <=> Thiamin diphosphate. ATP + Thiamine <=> AMP + Thiamin diphosphate (R00619, EC 2.7.6.2). Catalysed by thiamine pyrophosphokinase: 114971578.
17alpha-Hydroxyprogesterone <=> 5alpha-Pregnan-17alpha-ol-3,20-dione. 5alpha-Pregnan-17alpha-ol-3,20-dione + NADP+ <=> 17alpha-Hydroxyprogesterone + NADPH + H+ (R13215, EC 1.3.1.22). Catalysed by 3-oxo-5-alpha-steroid 4-dehydrogenase 1: 114954826, 114975634.
2-trans,6-trans-Farnesal <=> Farnesoic acid. 2-trans,6-trans-Farnesal + NAD+ + H2O <=> Farnesoic acid + NADH + H+ (R08146, EC 1.2.1.3). Catalysed by aldehyde dehydrogenase (NAD+): 114946847, 114949729, 114976551.
L-Cystathionine <=> L-Cysteine. L-Cystathionine + H2O <=> L-Cysteine + Ammonia + 2-Oxobutanoate (R01001, EC 4.4.1.1). Catalysed by cystathionine gamma-lyase: 114962670, 114962673, 122953569, 122953570.
Ammonia <=> L-Glutamine. ATP + L-Glutamate + Ammonia <=> ADP + Orthophosphate + L-Glutamine (R00253, EC 6.3.1.2). Catalysed by glutamine synthetase: 114976887.
(2R)-3-Sulfolactate <=> 3-Sulfopyruvate. (2R)-3-Sulfolactate + NAD+ <=> 3-Sulfopyruvate + NADH + H+ (R07136, EC 1.1.1.37). Catalysed by malate dehydrogenase: 114956349; malate dehydrogenase: 114957483, 114957484.
N-Acetylornithine <=> L-Ornithine. N-Acetylornithine + H2O <=> Acetate + L-Ornithine (R00669, EC 3.5.1.14). Catalysed by aminoacylase: 114947117.
Acetoacetate <=> (R)-3-Hydroxybutanoate. (R)-3-Hydroxybutanoate + NAD+ <=> Acetoacetate + NADH + H+ (R01361, EC 1.1.1.30). Catalysed by 3-hydroxybutyrate dehydrogenase: 114958131.
Spermine <=> 3-Aminopropanal. Spermine + Oxygen + H2O <=> Spermidine + 3-Aminopropanal + Hydrogen peroxide (R09076, EC 1.5.3.16). Catalysed by spermine oxidase: 114977429; polyamine oxidase: 114954540, 114954542, 114954568, 114972653, 114973479, 122953608, 122958231.
